Pathway: Nicotinate and nicotinamide metabolism - Myroides sp. JBRI-B21084
KEGG pathway mcla00760
Organism: Myroides sp. JBRI-B21084 (Prokaryotes > Bacteria > Bacteroidota > Myroides)
Projected from a reference pathway through KEGG orthologs, so not all of it need apply to this organism.
Class: Metabolism > Metabolism of cofactors and vitamins

## NAD biosynthesis, aspartate => quinolinate => NAD (module M00115, complete in this genome)
1. L-Aspartate => Iminoaspartate. L-Aspartate + Oxygen <=> Iminoaspartate + Hydrogen peroxide (R00481, EC 1.4.3.16). Catalysed by L-aspartate oxidase: nadB (P3875_03675).
2. Iminoaspartate => Quinolinate. Quinolinate + 2 H2O + Orthophosphate <=> Iminoaspartate + Glycerone phosphate (R04292, EC 2.5.1.72). Catalysed by quinolinate synthase: nadA (P3875_03670).
3. Quinolinate => Nicotinate D-ribonucleotide. Nicotinate D-ribonucleotide + Diphosphate + CO2 <=> Quinolinate + 5-Phospho-alpha-D-ribose 1-diphosphate (R03348, EC 2.4.2.19). Catalysed by nicotinate-nucleotide pyrophosphorylase (carboxylating): nadC (P3875_01395).
4. Nicotinate D-ribonucleotide <=> Deamino-NAD+. ATP + Nicotinate D-ribonucleotide <=> Diphosphate + Deamino-NAD+ (R03005, EC 2.7.7.18). Catalysed by nicotinate-nucleotide adenylyltransferase: nadD (P3875_09800).
5. Deamino-NAD+ => NAD+. ATP + Deamino-NAD+ + Ammonia <=> AMP + Diphosphate + NAD+ (R00189, EC 6.3.1.5). Catalysed by NAD+ synthase: nadE (P3875_10625).

## Further reactions
  Maleic acid <=> Fumarate (R01087, EC 5.2.1.1). Catalysed by maleate isomerase: P3875_08115.
  Succinate semialdehyde => Succinate. Succinate semialdehyde + NAD+ + H2O <=> Succinate + NADH + H+ (R00713, EC 1.2.1.16). Catalysed by succinate-semialdehyde dehydrogenase / glutarate-semialdehyde dehydrogenase: P3875_08810.
  Succinate semialdehyde => Succinate. Succinate semialdehyde + NADP+ + H2O <=> Succinate + NADPH + H+ (R00714, EC 1.2.1.16, 1.2.1.79). Catalysed by succinate-semialdehyde dehydrogenase / glutarate-semialdehyde dehydrogenase: P3875_08810.
  Nicotinate D-ribonucleotide => Nicotinate D-ribonucleoside. Nicotinate D-ribonucleotide + H2O <=> Nicotinate D-ribonucleoside + Orthophosphate (R03346, EC 3.1.3.5). Catalysed by 5'-nucleotidase: P3875_08160; 5'/3'-nucleotidase: surE (P3875_12085).
  Nicotinamide D-ribonucleotide <=> NAD+. ATP + Nicotinamide D-ribonucleotide <=> Diphosphate + NAD+ (R00137, EC 2.7.7.18). Catalysed by nicotinate-nucleotide adenylyltransferase: nadD.
  NAD+ => NADP+. ATP + NAD+ <=> ADP + NADP+ (R00104, EC 2.7.1.23). Catalysed by NAD+ kinase: P3875_11935.
  NAD+ => Nicotinamide. NAD+ + Histone N6-acetyl-L-lysine + H2O <=> Nicotinamide + Histone-L-lysine + O-Acetyl-ADP-ribose + H+ (R10633, EC 2.3.1.286). Catalysed by NAD-dependent protein deacetylase/lipoamidase: P3875_07745.
  NAD+ => Nicotinamide. NAD+ + Protein N6-acetyl-L-lysine + H2O <=> Nicotinamide + Protein lysine + O-Acetyl-ADP-ribose + H+ (R10634, EC 2.3.1.286). Catalysed by NAD-dependent protein deacetylase/lipoamidase: P3875_07745.
  Nicotinamide D-ribonucleotide => Nicotinamide-beta-riboside. Nicotinamide D-ribonucleotide + H2O <=> Nicotinamide-beta-riboside + Orthophosphate (R02323, EC 3.1.3.5). Catalysed by 5'-nucleotidase: P3875_08160; 5'/3'-nucleotidase: surE.

## Modules complete in this genome
  NAD biosynthesis, aspartate => quinolinate => NAD (M00115)
